Path2Models BMID000000142833: Tryptophan metabolism
Organism: Salmonella enterica subsp. enterica serovar Typhi str. Ty21a
2 reactions and 2 genes.
The model assigns no subsystems; reactions are grouped by the KEGG pathway of their KEGG reaction, so a group may be only a fragment of its pathway. Arrows are two-way because the pipeline did not curate directions.

1. R04293
   H2O + quinolinate(2-) <=> cis,cis-2-amino-3-(3-oxoprop-1-enyl)but-2-enedioate  (intracellular)
   KEGG R04293

2. L-Tryptophan:2-oxoglutarate aminotransferase, EC 2.6.1.27
   2-oxoglutarate + L-tryptophan zwitterion <=> 3-(indol-3-yl)pyruvate + L-glutamate  (intracellular)
   Genes: MetaCyc_GH9O_2512_MONOMER or MetaCyc_GH9O_5222_MONOMER
   KEGG R00684